# Biotin metabolism - Aquimarina sp. ERC-38
KEGG pathway aqe00780
Organism: Aquimarina sp. ERC-38 (Prokaryotes > Bacteria > Bacteroidota > Aquimarina)
Projected from a reference pathway through KEGG orthologs, so not all of it need apply to this organism.
Class: Metabolism > Metabolism of cofactors and vitamins

[Biotin biosynthesis, pimeloyl-ACP/CoA => biotin (module M00123, complete in this genome)]
1) Pimeloyl-[acyl-carrier protein] => 8-Amino-7-oxononanoate. Pimeloyl-[acyl-carrier protein] + L-Alanine <=> 8-Amino-7-oxononanoate + Acyl-carrier protein + CO2 (R10124, EC 2.3.1.47). Catalysed by 8-amino-7-oxononanoate synthase: NBT05_03920.
2) New starting compound: Pimeloyl-CoA => 8-Amino-7-oxononanoate. Pimeloyl-CoA + L-Alanine <=> 8-Amino-7-oxononanoate + CoA + CO2 (R03210, EC 2.3.1.47). Catalysed by 8-amino-7-oxononanoate synthase: NBT05_03920.
3) 8-Amino-7-oxononanoate => 7,8-Diaminononanoate. S-Adenosyl-L-methionine + 8-Amino-7-oxononanoate <=> S-Adenosyl-4-methylthio-2-oxobutanoate + 7,8-Diaminononanoate (R03231, EC 2.6.1.62). Catalysed by adenosylmethionine---8-amino-7-oxononanoate aminotransferase: bioA (NBT05_03940).
4) 7,8-Diaminononanoate => Dethiobiotin. ATP + 7,8-Diaminononanoate + CO2 <=> ADP + Orthophosphate + Dethiobiotin (R03182, EC 6.3.3.3). Catalysed by dethiobiotin synthetase: bioD (NBT05_03930).
5) Dethiobiotin => Biotin. Dethiobiotin + Sulfur donor + 2 S-Adenosyl-L-methionine + 2 e- + 2 H+ <=> Biotin + 2 L-Methionine + 2 5'-Deoxyadenosine (R01078, EC 2.8.1.6). Catalysed by biotin synthase: bioB (NBT05_03955).

[Pimeloyl-ACP biosynthesis, BioC-BioH pathway, malonyl-ACP => pimeloyl-ACP (module M00572, partly present)]
1) Malonyl-[acyl-carrier protein] => Malonyl-[acp] methyl ester. Reaction R09543. No gene is listed for this step.
2) Malonyl-[acp] methyl ester => 3-Ketoglutaryl-[acp] methyl ester. Malonyl-[acp] methyl ester + Malonyl-[acyl-carrier protein] <=> 3-Ketoglutaryl-[acp] methyl ester + CO2 + Acyl-carrier protein (R10115, EC 2.3.1.179, 2.3.1.41). Catalysed by 3-oxoacyl-[acyl-carrier-protein] synthase I: NBT05_14365; 3-oxoacyl-[acyl-carrier-protein] synthase II: fabF (NBT05_04800).
3) 3-Ketoglutaryl-[acp] methyl ester => 3-Hydroxyglutaryl-[acp] methyl ester. 3-Ketoglutaryl-[acp] methyl ester + NADPH + H+ <=> 3-Hydroxyglutaryl-[acp] methyl ester + NADP+ (R10116, EC 1.1.1.100). Catalysed by 3-oxoacyl-[acyl-carrier protein] reductase: fabG (NBT05_15290).
4) 3-Hydroxyglutaryl-[acp] methyl ester => Enoylglutaryl-[acp] methyl ester. 3-Hydroxyglutaryl-[acp] methyl ester <=> Enoylglutaryl-[acp] methyl ester + H2O (R10117, EC 4.2.1.59). Catalysed by 3-hydroxyacyl-[acyl-carrier-protein] dehydratase: NBT05_14360.
5) Enoylglutaryl-[acp] methyl ester => Glutaryl-[acp] methyl ester. Enoylglutaryl-[acp] methyl ester + NADPH + H+ <=> Glutaryl-[acp] methyl ester + NADP+ (R10118, EC 1.3.1.10). Catalysed by enoyl-[acyl-carrier protein] reductase I: NBT05_10355.
6) Glutaryl-[acp] methyl ester => 3-Ketopimeloyl-[acp] methyl ester. Glutaryl-[acp] methyl ester + Malonyl-[acyl-carrier protein] <=> 3-Ketopimeloyl-[acp] methyl ester + CO2 + Acyl-carrier protein (R10119, EC 2.3.1.179, 2.3.1.41). Catalysed by 3-oxoacyl-[acyl-carrier-protein] synthase I: NBT05_14365; 3-oxoacyl-[acyl-carrier-protein] synthase II: fabF.
7) 3-Ketopimeloyl-[acp] methyl ester => 3-Hydroxypimeloyl-[acp] methyl ester. 3-Ketopimeloyl-[acp] methyl ester + NADPH + H+ <=> 3-Hydroxypimeloyl-[acp] methyl ester + NADP+ (R10120, EC 1.1.1.100). Catalysed by 3-oxoacyl-[acyl-carrier protein] reductase: fabG.
8) 3-Hydroxypimeloyl-[acp] methyl ester => Enoylpimeloyl-[acp] methyl ester. 3-Hydroxypimeloyl-[acp] methyl ester <=> Enoylpimeloyl-[acp] methyl ester + H2O (R10121, EC 4.2.1.59). Catalysed by 3-hydroxyacyl-[acyl-carrier-protein] dehydratase: NBT05_14360.
9) Enoylpimeloyl-[acp] methyl ester => Pimeloyl-[acyl-carrier protein] methyl ester. Enoylpimeloyl-[acp] methyl ester + NADPH + H+ <=> Pimeloyl-[acyl-carrier protein] methyl ester + NADP+ (R10122, EC 1.3.1.10). Catalysed by enoyl-[acyl-carrier protein] reductase I: NBT05_10355.
10) Pimeloyl-[acyl-carrier protein] methyl ester => Pimeloyl-[acyl-carrier protein]. Reaction R09725. No gene is listed for this step.

[Further reactions]
8-Amino-7-(carboxyamino)nonanoate => Dethiobiotin. 8-Amino-7-(carboxyamino)nonanoate + ATP <=> Dethiobiotin + ADP + Orthophosphate (R12934, EC 6.3.3.3). Catalysed by dethiobiotin synthetase: bioD.
Biotin => Biotinyl-5'-AMP. ATP + Biotin <=> Diphosphate + Biotinyl-5'-AMP (R01074, EC 6.3.4.15). Catalysed by BirA family transcriptional regulator, biotin operon repressor / biotin---[acetyl-CoA-carboxylase] ligase: NBT05_16625.
Biotinyl-5'-AMP => Holo-[carboxylase]. Biotinyl-5'-AMP + Apo-[carboxylase] <=> AMP + Holo-[carboxylase] (R05145, EC 6.3.4.15). Catalysed by BirA family transcriptional regulator, biotin operon repressor / biotin---[acetyl-CoA-carboxylase] ligase: NBT05_16625.

[Modules complete in this genome]
Biotin biosynthesis, pimeloyl-ACP/CoA => biotin (M00123)
